Glycerolipid metabolism in Latilactobacillus fuchuensis
Subsystem of Latilactobacillus_fuchuensis_ELA214068_testmultiplegenomes (TheMEMOLab/SalmonMicrobialGenomeAtlas_SMGA), a genome-scale metabolic model of Latilactobacillus fuchuensis. It holds 3 reactions and 6 genes.
The model file names no subsystems; reactions are grouped by the subsystem or pathway that their identifiers have in BiGG, VMH, KEGG or MetaCyc, so a group may be only a fragment of its pathway.

reaction | equation | compartment | EC | gene rule | PMID
R_rxn00615: ATP glycerol 3 phosphotransferase | ATP + Glycerol -> H+ + ADP + Glycerol 3-phosphate | cytosol | 2.7.1.30 | Latilactobacillus_fuchuensis_ELA214068__testmultiplegenomes.RAST.CDS.1266 | -
R_rxn00763: Glycerol NAD plus oxidoreductase | NAD+ + Glycerol <-> H+ + NADH + D-Glyceraldehyde | cytosol | 1.1.1.-, 1.1.1.1, 1.1.1.21 | Latilactobacillus_fuchuensis_ELA214068__testmultiplegenomes.RAST.CDS.1317 or Latilactobacillus_fuchuensis_ELA214068__testmultiplegenomes.RAST.CDS.1166 or Latilactobacillus_fuchuensis_ELA214068__testmultiplegenomes.RAST.CDS.455 or Latilactobacillus_fuchuensis_ELA214068__testmultiplegenomes.RAST.CDS.396 | -
R_rxn02235: propane 1 3 diol NAD plus 1 oxidoreductase | NAD+ + 1,3-Propanediol <-> H+ + NADH + 3-Hydroxypropanal | cytosol | 1.1.1.202 | Latilactobacillus_fuchuensis_ELA214068__testmultiplegenomes.RAST.CDS.1400 | -